# Non-homologous end-joining - Rhizobium sp. S41
KEGG pathway rhv03450
Organism: Rhizobium sp. S41 (Prokaryotes > Bacteria > Alphaproteobacteria > Rhizobium)
Derived from the reference map by orthology, which does not show that the pathway is active here.
Class: Genetic Information Processing > Replication and repair

Nonhomologous end joining (NHEJ) eliminates DNA double-strand breaks (DSBs) by direct ligation. NHEJ involves binding of the KU heterodimer to double-stranded DNA ends, recruitment of DNA-PKcs (MRX complex in yeast), processing of ends, and recruitment of the DNA ligase IV (LIG4)-XRCC4 complex, which brings about ligation. A recent study shows that bacteria accomplish NHEJ using just two proteins (Ku and DNA ligase), whereas eukaryotes require many factors. NHEJ repairs DSBs at all stages of the cell cycle, bringing about the ligation of two DNA DSBs without the need for sequence homology, and so is error-prone.

## Genes
  BA939_17715: Ku protein [K10979]
  BA939_17725: Ku protein [K10979]
  BA939_19615: Ku protein [K10979]
  BA939_19620: Ku protein [K10979]
  BA939_14430: ATP-dependent DNA ligase [K01971; EC 6.5.1.1]
  BA939_16290: ATP-dependent DNA ligase [K01971; EC 6.5.1.1]
  BA939_17720: DNA ligase [K01971; EC 6.5.1.1]
  BA939_19590: ATP-dependent DNA ligase [K01971; EC 6.5.1.1]
  BA939_19610: ATP-dependent DNA ligase [K01971; EC 6.5.1.1]
